Generated from BioCyc Pathway/Genome Database (eriwitt/SBMLComp): superpathway of mycolate biosynthesis
Organism: an organism or community that the file does not name
21 reactions and 6 genes.
The model file names no subsystems; reactions are grouped by the subsystem or pathway that their identifiers have in BiGG, VMH, KEGG or MetaCyc, so a group may be only a fragment of its pathway.

reaction | equation | compartment | EC | gene rule | PMID
RXN1G-460: 3-oxo-behenoyl-[acyl-carrier protein] synthase | icosanoyl-CoA + a malonyl-[acp] + H+ <-> CoA + a 3-oxo-behenoyl-[acp] + CO2 | CCO-CYTOSOL | 2.3.1.41, 2.3.1.179 | (SFUM_RS00605) or (SFUM_RS04845) | -
RXN1G-445: 3-oxo-behenoyl-[acp] synthase | an arachidoyl-[acp] + malonyl-CoA + H+ <-> a 3-oxo-behenoyl-[acp] + CO2 + CoA | CCO-CYTOSOL | 2.3.1.41 | (SFUM_RS00605) or (SFUM_RS04845) | -
RXN1G-499: 3-oxo-lignoceroyl-[acyl-carrier protein] synthase | a behenoyl-[acp] + malonyl-CoA + H+ <-> a 3-oxo-lignoceroyl-[acp] + CO2 + CoA | CCO-CYTOSOL | 2.3.1.41 | (SFUM_RS00605) or (SFUM_RS04845) | -
RXN1G-508: 3-oxo-lignoceroyl-[acyl-carrier protein] reductase | a 3-oxo-lignoceroyl-[acp] + NADPH + H+ -> a (3R)-3-hydroxylignoceroyl-[acp] + NADP+ | CCO-CYTOSOL | 1.1.1.100 | (SFUM_RS05845) or (SFUM_RS04515) or (SFUM_RS07145) | -
RXN1G-517: 3-hydroxylignoceroyl-[acyl-carrier protein] dehydratase | a (3R)-3-hydroxylignoceroyl-[acp] <-> a trans-tetracos-2-enoyl-[acp] + H2O | CCO-CYTOSOL | 4.2.1.59 | (SFUM_RS05845) or (SFUM_RS04515) or (SFUM_RS16340) | -
RXN-10059 | a lignoceroyl-[acp] + malonyl-CoA + H+ <-> a 3-oxo-cerotoyl-[acp] + CoA + CO2 | CCO-CYTOSOL | 2.3.1.41 | (SFUM_RS00605) or (SFUM_RS04845) | -
RXN-10060 | a 3-oxo-cerotoyl-[acp] + NADPH + H+ -> a (3R)-3-hydroxycerotoyl-[acp] + NADP+ | CCO-CYTOSOL | 1.1.1.100 | (SFUM_RS05845) or (SFUM_RS04515) or (SFUM_RS07145) | -
RXN-10061: 3-hydroxycerotyl-[acp] dehydrase | a (3R)-3-hydroxycerotoyl-[acp] <-> a trans-hexacos-2-enoyl-[acp] + H2O | CCO-CYTOSOL | 4.2.1.59 | (SFUM_RS05845) or (SFUM_RS04515) or (SFUM_RS16340) | -
RXN1G-368: 3-oxo-arachidoyl-[acp] synthase | a stearoyl-[acp] + malonyl-CoA + H+ <-> a 3-oxo-arachidoyl-[acp] + CO2 + CoA | CCO-CYTOSOL | 2.3.1.41 | (SFUM_RS00605) or (SFUM_RS04845) | -
RXN1G-349: 3-oxo-arachidoyl-[acp] reductase | a 3-oxo-arachidoyl-[acp] + NADPH + H+ -> a (3R)-3-hydroxyarachidoyl-[acp] + NADP+ | CCO-CYTOSOL | 1.1.1.100 | (SFUM_RS05845) or (SFUM_RS04515) or (SFUM_RS07145) | -
RXN1G-320: 3-hydroxyarchidoyl-[acp] dehydrase | a (3R)-3-hydroxyarachidoyl-[acp] <-> a trans-eicos-2-enoyl-[acp] + H2O | CCO-CYTOSOL | 4.2.1.59 | (SFUM_RS05845) or (SFUM_RS04515) or (SFUM_RS16340) | -
RXN1G-363: 3-hydroxybehenoyl-[acyl-carrier protein] dehydratase | a (3R)-3-hydroxybehenoyl-[acp] <-> a trans-docos-2-enoyl-[acp] + H2O | CCO-CYTOSOL | 4.2.1.59 | (SFUM_RS05845) or (SFUM_RS04515) or (SFUM_RS16340) | -
RXN1G-287: cis-delta21-3-oxo-C40:1-[acyl-carrier protein] reductase | a cis-delta21-3-oxo-C40:1-[acp] + NADPH + H+ -> a cis-delta21-3-hydroxyC40:1-[acp] + NADP+ | CCO-CYTOSOL | 1.1.1.- | (SFUM_RS05845) or (SFUM_RS04515) or (SFUM_RS07145) | -
RXN1G-1053: cis-delta19-3-oxo-C38:1-[acyl-carrier protein] reductase | a cis-delta19-3-oxo-C38:1-[acp] + NADPH + H+ -> a cis-delta19-3-hydroxyC38:1-[acp] + NADP+ | CCO-CYTOSOL | 1.1.1.- | (SFUM_RS05845) or (SFUM_RS04515) or (SFUM_RS07145) | -
RXN1G-881: cis-delta17-3-oxo-C36:1-[acyl-carrier protein] reductase | a cis-delta17-3-oxo-C36:1-[acp] + NADPH + H+ -> a cis-delta17-3-hydroxyC36:1-[acp] + NADP+ | CCO-CYTOSOL | 1.1.1.- | (SFUM_RS05845) or (SFUM_RS04515) or (SFUM_RS07145) | -
RXN1G-358: cis-delta15-3-oxo-C34:1-[acyl-carrier protein] reductase | a cis-delta15-3-oxo-C34:1-[acp] + NADPH + H+ -> a cis-delta15-3-hydroxyC34:1-[acp] + NADP+ | CCO-CYTOSOL | 1.1.1.- | (SFUM_RS05845) or (SFUM_RS04515) or (SFUM_RS07145) | -
RXN1G-260: cis-delta13-3-oxo-C32:1-[acyl-carrier protein] reductase | a cis-delta13-3-oxo-C32:1-[acp] + NADPH + H+ -> a cis-delta13-3-hydroxyC32:1-[acp] + NADP+ | CCO-CYTOSOL | 1.1.1.- | (SFUM_RS05845) or (SFUM_RS04515) or (SFUM_RS07145) | -
RXN1G-163: cis-delta11-3-oxo-C30:1-[acyl-carrier protein] reductase | a cis-delta11-3-oxo-C30:1-[acp] + NADPH + H+ -> a cis-delta11-3-hydroxyC30:1-[acp] + NADP+ | CCO-CYTOSOL | 1.1.1.- | (SFUM_RS05845) or (SFUM_RS04515) or (SFUM_RS07145) | -
RXN1G-240: cis-delta9-3-oxo-C28:1-[acyl-carrier protein] reductase | a cis-delta9-3-oxo-C28:1-[acp] + NADPH + H+ -> a cis-delta9-3-hydroxyC28:1-[acp] + NADP+ | CCO-CYTOSOL | 1.1.1.- | (SFUM_RS05845) or (SFUM_RS04515) or (SFUM_RS07145) | -
RXN1G-364: cis-delta7-3-oxo-C26:1-[acyl-carrier protein] reductase | a cis-delta7-3-oxo-C26:1-[acp] + NADPH + H+ -> a cis-delta7-3-hydroxyC26:1-[acp] + NADP+ | CCO-CYTOSOL | 1.1.1.- | (SFUM_RS05845) or (SFUM_RS04515) or (SFUM_RS07145) | -
RXN1G-72: cis-delta5-3-oxo-C24:1-[acyl-carrier protein] reductase | a cis-delta5-3-oxo-C24:1-[acp] + NADPH + H+ -> a cis-delta5-3-hydroxyC24:1-[acp] + NADP+ | CCO-CYTOSOL | 1.1.1.- | (SFUM_RS05845) or (SFUM_RS04515) or (SFUM_RS07145) | -